SRR9205638.asm1 (Gibbons-Lab/2021_microbiome_course_data): Stickland Reaction
Organism: an organism or community that the file does not name
3 reactions and 2 genes.
The model file names no subsystems; reactions are grouped by the subsystem or pathway that their identifiers have in BiGG, VMH, KEGG or MetaCyc, so a group may be only a fragment of its pathway.

1. Branched-chain-amino-acid transaminase
   (S)-3-Methyl-2-oxopentanoate + L-Glutamate <=> 2-Oxoglutarate + L-Isoleucine  (cytosol)
   Genes: k141_19_87

2. OIVD2E
   (S)-3-Methyl-2-oxopentanoate + CoA + 4 H+ + NAD+ => CO2 + 2-methylbutanoyl-CoA + NADH  (cytosol)

3. VOR2bE
   3-Methyl-2-oxobutanoate + CoA + Oxidized ferredoxin => CO2 + Reduced ferredoxin + H+ + Isobutyryl-CoA  (cytosol)
   Genes: k141_53_155

Genes: k141_19_87, k141_53_155